One subsystem of AGORA2 Acinetobacter baumannii AB 2008 15 52, a genome-scale metabolic model of Acinetobacter baumannii AB 2008 15 52, version 2.01: 5 reactions and 9 genes.

- 4-Aminobutanal + H2O + NAD+ => 4-Aminobutanoate + 2 H+ + NADH in the cytosol. Aminobutyraldehyde Dehydrogenase (EC 1.2.1.-, 1.2.1.19, 1.2.1.3), encoded by (B753_RS0111825 or B753_RS0108015 or B753_RS0101275 or B753_RS0114870 or B753_RS0104845 or B753_RS0101545) or B753_RS0114845.
- 4-Aminobutanal + H2O + NADP+ <=> 4-Aminobutanoate + 2 H+ + NADPH in the cytosol. 4-Aminobutyraldehyde:nad[c]+ oxidoreductase (EC 1.2.1.3), encoded by B753_RS0104845 or B753_RS0101545 or B753_RS0111825 or B753_RS0108015 or B753_RS0101275 or B753_RS0114870.
- L-aspartate + H+ => beta-alanine + CO2 in the cytosol. Aspartate 1-Decarboxylase (EC 4.1.1.11, 4.1.1.15), encoded by 1221257.3.1704.peg.
- beta-alanine + Pyruvate <=> L-alanine + 3-oxopropanoate in the cytosol. B-alanine-pyruvate aminotransferase (EC 2.6.1.18), encoded by B753_RS0116595.
- beta-Aminopropion aldehyde + H2O + NAD+ => beta-alanine + 2 H+ + NADH in the cytosol. Beta-Aminopropion Aldehyde:NAD+ Oxidoreductase, encoded by B753_RS0108015 or B753_RS0101275 or B753_RS0114870 or B753_RS0111825 or B753_RS0101545 or B753_RS0104845.

Subsystem: Beta-alanine metabolism